Aminoacyl-tRNA biosynthesis in Burkholderia cepacia (strain J2315 / LMG 16656)
Subsystem of Path2Models BMID000000141094, a genome-scale metabolic model of Burkholderia cepacia (strain J2315 / LMG 16656). It holds 26 reactions and 58 genes.
The model assigns no subsystems; reactions are grouped by the KEGG pathway of their KEGG reaction, so a group may be only a fragment of its pathway. Arrows are two-way because the pipeline did not curate directions.

- H(+) + phosphate + L-selenocysteinyl-tRNA(Sec) <-> selenophosphate + L-seryl-tRNA(Sec) in the intracellular. selenophosphate:L-seryl-tRNASec selenium transferase (EC 2.9.1.1), encoded by BCAM1022 or MetaCyc_GJI4_4643_MONOMER. KEGG R08219.
- H(+) + ATP + L-serine + tRNA(Sec) <-> diphosphate(3-) + AMP + L-seryl-tRNA(Sec) in the intracellular. L-serine:tRNASec ligase (AMP-forming) (EC 6.1.1.11), encoded by BCAL3030 or MetaCyc_GJI4_3108_MONOMER. KEGG R08218.
- ATP + L-glutamate + tRNA(Glu) <-> diphosphate(3-) + AMP + L-glutamyl-tRNA(Glu) in the intracellular. L-glutamate:tRNA(Glu) ligase (AMP-forming) (EC 6.1.1.17, 6.1.1.24), encoded by BCAL2126 or MetaCyc_GJI4_2172_MONOMER. KEGG R05578.
- H2O + ATP + L-glutamine zwitterion + L-glutamyl-tRNA(Glu) <-> 2 H(+) + ADP + L-glutamate + Gln-tRNA(Gln) + phosphate in the intracellular. Glu-tRNA(Gln):L-glutamine amido-ligase(ADP-forming) (EC 6.3.5.7), encoded by BCAL0483 or BCAL0484 or BCAL0485 or BCAL2986 or BCAM0265 or BCAM2261 or MetaCyc_GJI4_513_MONOMER or MetaCyc_GJI4_514_MONOMER or MetaCyc_GJI4_515_MONOMER. KEGG R03905.
- H(+) + diphosphate(3-) + AMP + Gln-tRNA(Gln) <-> ATP + L-glutamine zwitterion + tRNA(Gln) in the intracellular. L-Glutamine:tRNA(Gln) ligase (AMP-forming) (EC 6.1.1.18), encoded by BCAL1413 or MetaCyc_GJI4_1436_MONOMER. KEGG R03652.
- H2O + ATP + L-glutamine zwitterion + L-aspartyl-tRNA(Asn) <-> 2 H(+) + ADP + L-glutamate + Asn-tRNA(Asn) + phosphate in the intracellular. Asp-tRNA(Asn):L-glutamine amido-ligase (ADP-forming) (EC 6.3.5.6), encoded by BCAL0483 or BCAL0484 or BCAL0485 or BCAL2986 or BCAM0265 or BCAM2261. KEGG R04212.
- H(+) + diphosphate(3-) + AMP + Asn-tRNA(Asn) <-> L-asparagine zwitterion + ATP + tRNA(Asn) in the intracellular. L-Asparagine:tRNA(Asn) ligase (AMP-forming) (EC 6.1.1.22), no gene assigned. KEGG R03648.
- H(+) + ATP + tRNA(Gln) + L-glutamate <-> diphosphate(3-) + AMP + L-glutamyl-tRNA(Glu) in the intracellular. L-Glutamate:tRNA(Gln) ligase (AMP-forming) (EC 6.1.1.24), encoded by MetaCyc_GJI4_2172_MONOMER. KEGG R03651.
- H(+) + diphosphate(3-) + AMP + L-isoleucyl-tRNA(Ile) <-> L-isoleucine zwitterion + ATP + tRNA(Ile) in the intracellular. L-Isoleucine:tRNA(Ile) ligase (AMP-forming) (EC 6.1.1.5), encoded by BCAL2724 or MetaCyc_GJI4_2780_MONOMER. KEGG R03656.
- H(+) + diphosphate(3-) + AMP + L-histidyl-tRNA(His) <-> L-histidine zwitterion + ATP + tRNA(His) in the intracellular. L-Histidine:tRNA(His) ligase (AMP-forming) (EC 6.1.1.21), encoded by BCAL1883 or MetaCyc_GJI4_1917_MONOMER. KEGG R03655.
- H(+) + diphosphate(3-) + AMP + L-phenylalanyl-tRNA(Phe) <-> ATP + tRNA(Phe) + L-phenylalanine in the intracellular. L-Phenylalanine:tRNA(Ala) ligase (AMP-forming) (EC 6.1.1.20), encoded by BCAL1485 or BCAL1486 or MetaCyc_GJI4_1510_MONOMER or MetaCyc_GJI4_1511_MONOMER. KEGG R03660.
- 2 H(+) + diphosphate(3-) + AMP + Arg-tRNA(Arg) <-> ATP + L-argininium(1+) + tRNA(Arg) in the intracellular. L-Arginine:tRNA(Arg) ligase (AMP-forming) (EC 6.1.1.19), encoded by BCAL0679 or MetaCyc_GJI4_707_MONOMER. KEGG R03646.
- H(+) + ATP + L-cysteine zwitterion + tRNA(Cys) <-> diphosphate(3-) + AMP + L-cysteinyl-tRNA(Cys) in the intracellular. L-Cysteine:tRNA(Cys) ligase (AMP-forming) (EC 6.1.1.16), encoded by BCAL2150 or MetaCyc_GJI4_2198_MONOMER. KEGG R03650.
- H(+) + diphosphate(3-) + AMP + glycyl-tRNA(Gly) <-> glycine + ATP + tRNA(Gly) in the intracellular. glycine:tRNA(Gly) ligase (AMP-forming) (EC 6.1.1.14), encoded by BCAL0903 or BCAL0904 or MetaCyc_GJI4_928_MONOMER or MetaCyc_GJI4_929_MONOMER. KEGG R03654.
- ATP + L-aspartate(1-) + tRNA(Asp) <-> diphosphate(3-) + AMP + L-aspartyl-tRNA(Asn) in the intracellular. L-Aspartate:tRNA(Asp) ligase (AMP-forming) (EC 6.1.1.12, 6.1.1.23), encoded by BCAL0880 or MetaCyc_GJI4_905_MONOMER. KEGG R05577.
- H(+) + diphosphate(3-) + AMP + L-seryl-tRNA(Ser) <-> ATP + L-serine + tRNA(Ser) in the intracellular. L-Serine:tRNA(Ser) ligase (AMP-forming) (EC 6.1.1.11), encoded by BCAL3030 or MetaCyc_GJI4_3108_MONOMER. KEGG R03662.
- H(+) + diphosphate(3-) + AMP + Met-tRNA(Met) <-> ATP + L-methionine zwitterion + tRNA(Met) in the intracellular. L-Methionine:tRNAMet ligase (AMP-forming) (EC 6.1.1.10), encoded by BCAL2646 or BCAS0045 or MetaCyc_GJI4_6525_MONOMER or MetaCyc_GJI4_2701_MONOMER. KEGG R03659.
- H(+) + diphosphate(3-) + AMP + L-valyl-tRNA(Val) <-> L-valine zwitterion + ATP + tRNA(Val) in the intracellular. L-Valine:tRNAVal ligase (AMP-forming) (EC 6.1.1.9), encoded by BCAL1448 or MetaCyc_GJI4_1472_MONOMER. KEGG R03665.
- H(+) + diphosphate(3-) + AMP + Ala-tRNA(Ala) <-> ATP + L-alanine zwitterion + tRNA(Ala) in the intracellular. L-Alanine:tRNA(Ala) ligase (AMP-forming) (EC 6.1.1.7), encoded by BCAL1416 or MetaCyc_GJI4_2426_MONOMER or MetaCyc_GJI4_1440_MONOMER. KEGG R03038.
- H(+) + ATP + L-lysinium(1+) + MNXM95609 <-> diphosphate(3-) + AMP + L-lysyl-tRNA(Lys) in the intracellular. L-Lysine:tRNALys ligase (AMP-forming) (EC 6.1.1.6), encoded by BCAL2190 or MetaCyc_GJI4_2236_MONOMER. KEGG R03658.
- H(+) + diphosphate(3-) + AMP + Leu-tRNA(Leu) <-> L-leucine zwitterion + ATP + tRNA(Leu) in the intracellular. L-Leucine:tRNA(Leu) ligase (AMP-forming) (EC 6.1.1.4), encoded by BCAL3373 or MetaCyc_GJI4_3453_MONOMER. KEGG R03657.
- H(+) + diphosphate(3-) + AMP + L-threonyl-tRNA(Thr) <-> L-threonine zwitterion + ATP + tRNA(Thr) in the intracellular. L-Threonine:tRNA(Thr) ligase (AMP-forming) (EC 6.1.1.3), encoded by BCAL1481 or MetaCyc_GJI4_1506_MONOMER. KEGG R03663.
- H(+) + diphosphate(3-) + AMP + L-tryptophyl-tRNA(Trp) <-> ATP + tRNA(Trp) + L-tryptophan zwitterion in the intracellular. L-Tryptophan -tRNA(Trp) ligase (AMP-forming) (EC 6.1.1.2), encoded by BCAL2169 or MetaCyc_GJI4_2215_MONOMER. KEGG R03664.
- H(+) + diphosphate(3-) + AMP + L-tyrosyl-tRNA(Tyr) <-> ATP + L-tyrosine zwitterion + tRNA(Tyr) in the intracellular. L-Tyrosine:tRNA(Tyr) ligase (AMP-forming) (EC 6.1.1.1), encoded by BCAL3344 or MetaCyc_GJI4_3423_MONOMER. KEGG R02918.
- H(+) + diphosphate(3-) + AMP + L-prolyl-tRNA(Pro) <-> L-proline + ATP + tRNA(Pro) in the intracellular. L-proline:tRNA(Pro) ligase (AMP-forming) (EC 6.1.1.15), encoded by BCAL3436 or MetaCyc_GJI4_3516_MONOMER. KEGG R03661.
- (6S)-5,6,7,8-tetrahydrofolate + N-formylmethionyl-tRNA(fMet) <-> 10-formyltetrahydrofolate(2-) + Met-tRNA(Met) in the intracellular. 10-Formyltetrahydrofolate:L-methionyl-tRNA N-formyltransferase (EC 2.1.2.9), encoded by BCAL0466 or BCAL1933. KEGG R03940.

Genes: BCAM1022, MetaCyc_GJI4_4643_MONOMER, BCAL0466, BCAL1933, BCAL2126, MetaCyc_GJI4_2172_MONOMER, BCAL2724, MetaCyc_GJI4_2780_MONOMER, BCAL1883, MetaCyc_GJI4_1917_MONOMER, BCAL1485, BCAL1486, MetaCyc_GJI4_1510_MONOMER, MetaCyc_GJI4_1511_MONOMER, BCAL0679, MetaCyc_GJI4_707_MONOMER, BCAL1413, MetaCyc_GJI4_1436_MONOMER, BCAL2150, MetaCyc_GJI4_2198_MONOMER, BCAL0903, BCAL0904, MetaCyc_GJI4_928_MONOMER, MetaCyc_GJI4_929_MONOMER, BCAL0880, MetaCyc_GJI4_905_MONOMER, BCAL3030, MetaCyc_GJI4_3108_MONOMER, BCAL2646, BCAS0045, MetaCyc_GJI4_6525_MONOMER, MetaCyc_GJI4_2701_MONOMER, BCAL1448, MetaCyc_GJI4_1472_MONOMER, BCAL1416, MetaCyc_GJI4_2426_MONOMER, MetaCyc_GJI4_1440_MONOMER, BCAL2190, MetaCyc_GJI4_2236_MONOMER, BCAL3373, MetaCyc_GJI4_3453_MONOMER, BCAL1481, MetaCyc_GJI4_1506_MONOMER, BCAL2169, MetaCyc_GJI4_2215_MONOMER, BCAL3344, MetaCyc_GJI4_3423_MONOMER, BCAL3436, MetaCyc_GJI4_3516_MONOMER, BCAL0483, BCAL0484, BCAL0485, BCAL2986, BCAM0265, BCAM2261, MetaCyc_GJI4_513_MONOMER, MetaCyc_GJI4_514_MONOMER, MetaCyc_GJI4_515_MONOMER